# Propanoate metabolism - Shewanella sp. LZH-2
KEGG pathway shel00640
Organism: Shewanella sp. LZH-2 (Prokaryotes > Bacteria > other Gammaproteobacteria > Shewanella)
Genes are placed on KEGG's reference pathway by orthology. The organism may not use every step.
Only part of this genome's gene assignments is listed here.
Class: Metabolism > Carbohydrate metabolism

Methylcitrate cycle (module M00982, complete in this genome)
(1) Oxaloacetate + Propanoyl-CoA <=> 2-Methylcitrate. 2-Methylcitrate + CoA <=> Propanoyl-CoA + Oxaloacetate + H2O (R00931, EC 2.3.3.5). Catalysed by 2-methylcitrate synthase: prpC (JM642_18785).
(2) 2-Methylcitrate => 2-Methyl-trans-aconitate. 2-Methylcitrate <=> 2-Methyl-trans-aconitate + H2O (R11263, EC 4.2.1.117). Catalysed by 2-methylcitrate dehydratase (2-methyl-trans-aconitate forming): acnD (JM642_18790).
(3) 2-Methyl-trans-aconitate <=> (Z)-But-2-ene-1,2,3-tricarboxylate (R11264, EC 5.3.3.-). Catalysed by 2-methylaconitate isomerase: prpF (JM642_18795).
(4) (Z)-But-2-ene-1,2,3-tricarboxylate <=> (2S,3R)-3-Hydroxybutane-1,2,3-tricarboxylate. (2S,3R)-3-Hydroxybutane-1,2,3-tricarboxylate <=> (Z)-But-2-ene-1,2,3-tricarboxylate + H2O (R04425, EC 4.2.1.99). Catalysed by aconitate hydratase 2 / 2-methylisocitrate dehydratase: acnB (JM642_18455).
(5) (2S,3R)-3-Hydroxybutane-1,2,3-tricarboxylate <=> Succinate. (2S,3R)-3-Hydroxybutane-1,2,3-tricarboxylate <=> Pyruvate + Succinate (R00409, EC 4.1.3.30). Catalysed by isocitrate/methylisocitrate lyase: aceA (JM642_13975); methylisocitrate lyase: prpB (JM642_18780).
(6) Succinate => Fumarate. Quinone + Succinate <=> Hydroquinone + Fumarate (R02164, EC 1.3.5.1). Catalysed by succinate dehydrogenase flavoprotein subunit: sdhA (JM642_12020); succinate dehydrogenase cytochrome b subunit: sdhC (JM642_12030); succinate dehydrogenase membrane anchor subunit: sdhD (JM642_12025).
(7) Fumarate => (S)-Malate. Reaction R01082.
(8) (S)-Malate => Oxaloacetate. (S)-Malate + NAD+ <=> Oxaloacetate + NADH + H+ (R00342, EC 1.1.1.37). Catalysed by malate dehydrogenase: mdh (JM642_17135).

Further reactions
* Propenoyl-CoA <=> 3-Hydroxypropionyl-CoA. 3-Hydroxypropionyl-CoA <=> Propenoyl-CoA + H2O (R03045, EC 4.2.1.17). Catalysed by 3-hydroxyacyl-CoA dehydrogenase / enoyl-CoA hydratase / 3-hydroxybutyryl-CoA epimerase: fadJ (JM642_07310); 3-hydroxyacyl-CoA dehydrogenase / enoyl-CoA hydratase / 3-hydroxybutyryl-CoA epimerase / enoyl-CoA isomerase: fadB (JM642_00070).
* Propanoyl-CoA <=> Propionyladenylate. Propionyladenylate + CoA <=> AMP + Propanoyl-CoA (R00926, EC 6.2.1.1). Catalysed by acetyl-CoA synthetase: acs (JM642_08525).
* Propionyladenylate <=> Propanoate. ATP + Propanoate <=> Diphosphate + Propionyladenylate (R01354, EC 6.2.1.1). Catalysed by acetyl-CoA synthetase: acs.
* Propanoyl phosphate <=> Propanoyl-CoA. Propanoyl-CoA + Orthophosphate <=> Propanoyl phosphate + CoA (R00921, EC 2.3.1.8). Catalysed by phosphate acetyltransferase: pta (JM642_07710).
* 2-Oxobutanoate <=> Propanoyl-CoA. 2-Oxobutanoate + CoA <=> Propanoyl-CoA + Formate (R06987, EC 2.3.1.54). Catalysed by formate C-acetyltransferase: pflB (JM642_07730).
* Thiamin diphosphate + 2-Oxobutanoate => 2-(alpha-Hydroxypropyl)thiamine diphosphate. 2-Oxobutanoate + Thiamin diphosphate <=> 2-(alpha-Hydroxypropyl)thiamine diphosphate + CO2 (R10996, EC 1.2.4.4). Catalysed by 2-oxoisovalerate dehydrogenase E1 component subunit beta: JM642_09965.
* 2-(alpha-Hydroxypropyl)thiamine diphosphate + Enzyme N6-(lipoyl)lysine <=> Enzyme N6-(S-propyldihydrolipoyl)lysine + Thiamin diphosphate (R10997, EC 1.2.4.4). Catalysed by 2-oxoisovalerate dehydrogenase E1 component subunit beta: JM642_09965.
* Enzyme N6-(dihydrolipoyl)lysine => Enzyme N6-(lipoyl)lysine. Enzyme N6-(dihydrolipoyl)lysine + NAD+ <=> Enzyme N6-(lipoyl)lysine + NADH + H+ (R07618, EC 1.8.1.4). Catalysed by dihydrolipoyl dehydrogenase: lpdA (JM642_18485).
* beta-Alanine <=> 3-Oxopropanoate. beta-Alanine + 2-Oxoglutarate <=> 3-Oxopropanoate + L-Glutamate (R00908, EC 2.6.1.19). Catalysed by 4-aminobutyrate aminotransferase / (S)-3-amino-2-methylpropionate transaminase / 5-aminovalerate transaminase: gabT (JM642_14870).
* Acetyl-CoA => Malonyl-CoA. ATP + Acetyl-CoA + HCO3- <=> ADP + Orthophosphate + Malonyl-CoA (R00742, EC 6.4.1.2). Catalysed by acetyl-CoA carboxylase biotin carboxyl carrier protein: JM642_18095.
* Succinate <=> Succinyl-CoA. ATP + Succinate + CoA <=> ADP + Orthophosphate + Succinyl-CoA (R00405, EC 6.2.1.5). Catalysed by succinyl-CoA synthetase alpha subunit: sucD (JM642_11995); succinyl-CoA synthetase beta subunit: sucC (JM642_12000).
* Methylglyoxal => Hydroxyacetone. Methylglyoxal + NADPH + H+ <=> Hydroxyacetone + NADP+ (R02528, EC 1.1.1.-). Catalysed by NADP-dependent alcohol dehydrogenase: JM642_01480.

Modules complete in this genome
* Methylcitrate cycle (M00982)
